Cardiolipin Biosynthesis CL(18:1(9Z)/18:0/20:5(5Z,8Z,11Z,14Z,17Z)/20:3(11Z,14Z,17Z)) (SMP0214536)

Organism: Homo sapiens
Category: Metabolic

Summary
Cardiolipin (CL) is an important component of the inner mitochondrial membrane where it constitutes about 20% of the total lipid composition. It is essential for the optimal function of numerous enzymes that are involved in mitochondrial energy metabolism (Wikipedia). Cardiolipin biosynthesis occurs mainly in the mitochondria, but there also exists an alternative synthesis route for CDP-diacylglycerol that takes place in the endoplasmic reticulum. This second route may supplement this pathway. All membrane-localized enzymes are coloured dark green in the image. First, dihydroxyacetone phosphate (or glycerone phosphate) from glycolysis is used by the cytosolic enzyme glycerol-3-phosphate dehydrogenase [NAD(+)] to synthesize sn-glycerol 3-phosphate. Second, the mitochondrial outer membrane enzyme glycerol-3-phosphate acyltransferase esterifies an acyl-group to the sn-1 position of sn-glycerol 3-phosphate to form 1-acyl-sn-glycerol 3-phosphate (lysophosphatidic acid or LPA). Third, the enzyme 1-acyl-sn-glycerol-3-phosphate acyltransferase converts LPA into phosphatidic acid (PA or 1,2-diacyl-sn-glycerol 3-phosphate) by esterifying an acyl-group to the sn-2 position of the glycerol backbone. PA is then transferred to the inner mitochondrial membrane to continue cardiolipin synthesis. Fourth, magnesium-dependent phosphatidate cytidylyltransferase catalyzes the conversion of PA into CDP-diacylglycerol. Fifth, CDP-diacylglycerol--glycerol-3-phosphate 3-phosphatidyltransferase synthesizes phosphatidylglycerophosphate (PGP). Sixth, phosphatidylglycerophosphatase and protein-tyrosine phosphatase dephosphorylates PGP to form phosphatidylglycerol (PG). Last, cardiolipin synthase catalyzes the synthesis of cardiolipin by transferring a phosphatidyl group from a second CDP-diacylglycerol to PG. It requires a divalent metal cation cofactor.

Reactions among these elements
1. Dihydroxyacetone phosphate + NADH => Glycerol 3-phosphate + NAD; catalyst: Glycerol-3-phosphate dehydrogenase [NAD(+)], cytoplasmic (GPD1)
2. Oleoyl-CoA + Glycerol 3-phosphate => Coenzyme A + LysoPA(18:1(9Z)/0:0); catalyst: Glycerol-3-phosphate acyltransferase (GPAM), glycerol-3-phosphate acyltransferase
3. LysoPA(18:1(9Z)/0:0) + Stearoyl-CoA => PA(18:1(9Z)/18:0) + Coenzyme A; catalyst: 1-Acyl-sn-glycerol-3-phosphate acyltransferase epsilon (AGPAT5)
4. Cytidine triphosphate + PA(18:1(9Z)/18:0) => Pyrophosphate + CDP-DG(18:1(9Z)/18:0); catalyst: Phosphatidate cytidylyltransferase 2 (CDS2)
5. CDP-DG(18:1(9Z)/18:0) + Glycerol 3-phosphate => PGP(18:1(9Z)/18:0) + Cytidine monophosphate; catalyst: CDP-diacylglycerol--glycerol-3-phosphate 3-phosphatidyltransferase, mitochondrial (PGS1)

Proteins
Glycerol-3-phosphate dehydrogenase [NAD(+)], cytoplasmic (GPD1, P21695); 1-Acyl-sn-glycerol-3-phosphate acyltransferase epsilon (AGPAT5, Q9NUQ2); Phosphatidate cytidylyltransferase 2 (CDS2, O95674); CDP-diacylglycerol--glycerol-3-phosphate 3-phosphatidyltransferase, mitochondrial (PGS1, Q32NB8); Phosphatidylglycerophosphatase and protein-tyrosine phosphatase 1 (PTPMT1, Q8WUK0); Cardiolipin synthase (CRLS1, Q9UJA2); Glycerol-3-phosphate acyltransferase

Genes in the diagram
GPAM

Metabolites
CDP-DG(18:1(9Z)/18:0); Coenzyme A; Cytidine monophosphate; Cytidine triphosphate; Dihydroxyacetone phosphate; Glycerol 3-phosphate; Hydrogen Ion; LysoPA(18:1(9Z)/0:0); NAD; NADH; Oleoyl-CoA; PA(18:1(9Z)/18:0); PG(16:0/16:0); PGP(18:1(9Z)/18:0); Phosphate; Pyrophosphate; Stearoyl-CoA; Water

References
PMID 16678169, PMID 21173190, PMID 22409430, PMID 18238778, PMID 16460752, PMID 24549054, PMID 7772607, PMID 14702039, PMID 17974005